One subsystem of SRR9205695.asm1 (Gibbons-Lab/2021_microbiome_course_data), a genome-scale metabolic model of an organism or community that the file does not name: 5 reactions and 2 genes.
The model file names no subsystems; reactions are grouped by the subsystem or pathway that their identifiers have in BiGG, VMH, KEGG or MetaCyc, so a group may be only a fragment of its pathway.

- DAMP + DATP ⇌ 2 DADP in the cytosol. Adenylate kinase (d form), encoded by k141_39_352. MetaNetX MNXR95454.
- H2O + 3'-Phosphoadenylyl sulfate → Adenosine 5'-phosphosulfate + Phosphate in the cytosol. 3'-Phospho-5'-adenylyl sulfate 3'-phosphohydrolase (EC 3.1.3.7), encoded by k141_16_34. KEGG R00508; MetaNetX MNXR96322.
- CMP + CTP ⇌ 2 CDP in the cytosol. Adenylate kinase, encoded by k141_39_352. MetaNetX MNXR96876.
- CTP + DCMP ⇌ CDP + DCDP in the cytosol. Adenylate kinase, encoded by k141_39_352. MetaNetX MNXR97054.
- ATP + H+ + Sulfate → Adenosine 5'-phosphosulfate + Diphosphate in the cytosol. Sulfate adenylyltransferase (EC 2.7.7.4), no gene assigned. Rhea 18133, 18134; KEGG R00529; MetaNetX MNXR104240.

Genes: k141_39_352, k141_16_34

Subsystem: Nucleotides